# Metabolic pathways - Nocardia mangyaensis (part 9 of 9)
KEGG pathway nsl01100
Organism: Nocardia mangyaensis (Prokaryotes > Bacteria > Actinomycetota > Nocardia)
The steps and any description are KEGG's general ones. This genome's genes are matched to them by orthology.

Further reactions
  D-Glucose 6-phosphate <=> 1D-myo-Inositol 3-phosphate (R07324, EC 5.5.1.4). Catalysed by myo-inositol-1-phosphate synthase: BOX37_31875.
  Glutathione <=> Cys-Gly. Glutathione + H2O <=> Cys-Gly + L-Glutamate (R00494, EC 3.4.19.13). Catalysed by gamma-glutamyltranspeptidase / glutathione hydrolase: BOX37_19075.
  Cys-Gly <=> Glycine + L-Cysteine. Cys-Gly + H2O <=> L-Cysteine + Glycine (R00899, EC 3.4.11.1, 3.4.11.2). Catalysed by leucyl aminopeptidase: BOX37_08670; aminopeptidase N: BOX37_06495, BOX37_15605.
  Glutathione <=> (5-L-Glutamyl)-L-amino acid. Glutathione + L-Amino acid <=> Cys-Gly + (5-L-Glutamyl)-L-amino acid (R01262, EC 2.3.2.2). Catalysed by gamma-glutamyltranspeptidase / glutathione hydrolase: BOX37_19075.
  R-S-Glutathione <=> R-S-Cysteinylglycine. R-S-Glutathione + H2O <=> R-S-Cysteinylglycine + L-Glutamate (R03916, EC 2.3.2.2). Catalysed by gamma-glutamyltranspeptidase / glutathione hydrolase: BOX37_19075.
  R-S-Cysteinylglycine <=> S-Substituted L-cysteine. R-S-Cysteinylglycine + H2O <=> S-Substituted L-cysteine + Glycine (R04951, EC 3.4.11.1, 3.4.11.2). Catalysed by leucyl aminopeptidase: BOX37_08670; aminopeptidase N: BOX37_06495, BOX37_15605.
  Glutathione disulfide <=> Glutathione. Hydrogen peroxide + 2 Glutathione <=> Glutathione disulfide + 2 H2O (R00274, EC 1.11.1.9). Catalysed by glutathione peroxidase: BOX37_16625.
  L-Fuculose 1-phosphate <=> Glycerone phosphate. L-Fuculose 1-phosphate <=> Glycerone phosphate + (S)-Lactaldehyde (R02262, EC 4.1.2.17). Catalysed by L-fuculose-phosphate aldolase: BOX37_14815.
  Nitroalkane <=> Nitrite. Ethylnitronate + Oxygen + Reduced FMN <=> Acetaldehyde + Nitrite + FMN + H2O (R00025, EC 1.13.12.16). Catalysed by nitronate monooxygenase: BOX37_03585, BOX37_08430, BOX37_17530.
  Peptide <=> L-Proline. Peptide + H2O <=> L-Proline + Peptide (R00135, EC 3.4.11.5). Catalysed by proline iminopeptidase: BOX37_07985.
  (R)-Malate <=> Pyruvate. (R)-Malate + NAD+ <=> Pyruvate + CO2 + NADH + H+ (R00215, EC 1.1.1.83). Catalysed by tartrate dehydrogenase/decarboxylase / D-malate dehydrogenase: BOX37_12590.
  4-Hydroxy-2-oxoglutarate <=> Glyoxylate. 4-Hydroxy-2-oxoglutarate <=> Pyruvate + Glyoxylate (R00470, EC 4.1.3.42). Catalysed by 2-dehydro-3-deoxyphosphogluconate aldolase / (4S)-4-hydroxy-2-oxoglutarate aldolase: BOX37_09990.
  Nitrile <=> Ammonia. Nitrile + 2 H2O <=> Carboxylate + Ammonia (R00540, EC 3.5.5.1). Catalysed by nitrilase: BOX37_04110, BOX37_04125.
  L-Asparagine <=> L-Aspartate. ATP + L-Aspartate + L-Glutamine + H2O <=> AMP + Diphosphate + L-Asparagine + L-Glutamate (R00578, EC 6.3.5.4). Catalysed by asparagine synthase (glutamine-hydrolysing): BOX37_08810, BOX37_13305, BOX37_22220.
  ITP <=> IMP. ITP + H2O <=> IMP + Diphosphate (R00720, EC 3.6.1.66). Catalysed by XTP/dITP diphosphohydrolase: BOX37_25275; nucleoside triphosphate diphosphatase: BOX37_26970.
  ITP <=> IDP. ATP + IDP <=> ADP + ITP (R00722, EC 2.7.4.6). Catalysed by nucleoside-diphosphate kinase: BOX37_06695.
  Ethanol <=> Acetaldehyde. Ethanol + NADP+ <=> Acetaldehyde + NADPH + H+ (R00746, EC 1.1.1.2). Catalysed by alcohol dehydrogenase (NADP+): BOX37_29940.
  Ethanol <=> Acetaldehyde. Ethanol + NAD+ <=> Acetaldehyde + NADH + H+ (R00754, EC 1.1.1.1). Catalysed by S-(hydroxymethyl)glutathione dehydrogenase / alcohol dehydrogenase: BOX37_07575; alcohol dehydrogenase, propanol-preferring: BOX37_13970, BOX37_16160, BOX37_24075.
  Dolichyl phosphate D-mannose <=> GDP-mannose + Dolichyl phosphate. GDP-mannose + Dolichyl phosphate <=> GDP + Dolichyl phosphate D-mannose (R01009, EC 2.4.1.83). Catalysed by dolichol-phosphate mannosyltransferase: BOX37_02920.
  D-Ribose <=> D-Ribose 5-phosphate. ATP + D-Ribose <=> ADP + D-Ribose 5-phosphate (R01051, EC 2.7.1.15). Catalysed by ribokinase: BOX37_06780, BOX37_15975.
  Butanal <=> Butanoyl-CoA. Butanal + CoA + NAD+ <=> Butanoyl-CoA + NADH + H+ (R01172, EC 1.2.1.10). Catalysed by acetaldehyde dehydrogenase: BOX37_02150, BOX37_11730.
  O-Acetyl-L-homoserine <=> L-Homocysteine. O-Acetyl-L-homoserine + Hydrogen sulfide <=> L-Homocysteine + Acetate (R01287, EC 2.5.1.49). Catalysed by O-acetylhomoserine (thiol)-lyase: BOX37_04515.
  Acyl-[acyl-carrier protein] <=> trans-2,3-Dehydroacyl-[acyl-carrier protein]. Acyl-[acyl-carrier protein] + NADP+ <=> trans-2,3-Dehydroacyl-[acyl-carrier protein] + NADPH + H+ (R01404, EC 1.3.1.104). Catalysed by enoyl-[acyl-carrier protein] reductase III: BOX37_17080.
  5-Methylcytosine <=> Thymine. 5-Methylcytosine + H2O <=> Thymine + Ammonia (R01411, EC 3.5.4.1). Catalysed by cytosine/creatinine deaminase: BOX37_08015, BOX37_10715, BOX37_19675; cytosine/creatinine deaminase: BOX37_21185.
  Cob(I)alamin <=> Cobamide coenzyme. ATP + Cob(I)alamin <=> Triphosphate + Cobamide coenzyme (R01492, EC 2.5.1.17). Catalysed by cob(I)alamin adenosyltransferase: BOX37_05365; cob(I)alamin adenosyltransferase: BOX37_21215.
  Deoxycytidine <=> dCMP. dCMP + H2O <=> Deoxycytidine + Orthophosphate (R01664, EC 3.1.3.5). Catalysed by 5'-nucleotidase: BOX37_30610; 5'/3'-nucleotidase: BOX37_10850.
  Pyridoxal <=> Pyridoxamine. Pyridoxamine + H2O + Oxygen <=> Pyridoxal + Ammonia + Hydrogen peroxide (R01710, EC 1.4.3.5). Catalysed by pyridoxamine 5'-phosphate oxidase: BOX37_03165, BOX37_10685.
  Pyridoxal <=> Pyridoxine. Pyridoxine + Oxygen <=> Pyridoxal + Hydrogen peroxide (R01711, EC 1.4.3.5). Catalysed by pyridoxamine 5'-phosphate oxidase: BOX37_03165, BOX37_10685.
  O-Acetyl-L-homoserine <=> L-Homoserine. Acetyl-CoA + L-Homoserine <=> CoA + O-Acetyl-L-homoserine (R01776, EC 2.3.1.31). Catalysed by homoserine O-acetyltransferase/O-succinyltransferase: BOX37_04510.
  O-Acetyl-L-homoserine <=> L-Homocysteine. O-Acetyl-L-homoserine + Thiosulfate + Thioredoxin + H+ <=> L-Homocysteine + Sulfite + Thioredoxin disulfide + Acetate (R02026). Catalysed by cystathionine gamma-synthase: BOX37_25965; O-acetylhomoserine (thiol)-lyase: BOX37_04515.
  Imidazole-4-acetaldehyde <=> Imidazole-4-acetate. Imidazole-4-acetaldehyde + NAD+ + H2O <=> Imidazole-4-acetate + NADH + H+ (R04065, EC 1.2.1.3). Catalysed by aldehyde dehydrogenase (NAD+): BOX37_18225, BOX37_21990, BOX37_31475.
  N-Methylhistamine <=> Methylimidazole acetaldehyde. N-Methylhistamine + H2O + Oxygen <=> Methylimidazole acetaldehyde + Ammonia + Hydrogen peroxide (R04674, EC 1.4.3.4). Catalysed by monoamine oxidase: BOX37_22880.
  Nicotinamide-beta-riboside <=> Nicotinamide. Nicotinamide-beta-riboside + Orthophosphate <=> Nicotinamide + alpha-D-Ribose 1-phosphate (R02294, EC 2.4.2.1). Catalysed by purine-nucleoside phosphorylase: BOX37_04735.
  Nicotinamide-beta-riboside <=> Nicotinamide D-ribonucleotide. Nicotinamide D-ribonucleotide + H2O <=> Nicotinamide-beta-riboside + Orthophosphate (R02323, EC 3.1.3.5). Catalysed by 5'-nucleotidase: BOX37_30610; 5'/3'-nucleotidase: BOX37_10850.
  Nicotinamide D-ribonucleotide <=> NAD+. NAD+ + H2O <=> AMP + Nicotinamide D-ribonucleotide (R00103, EC 3.6.1.22, 3.6.1.9). Catalysed by NAD+ diphosphatase: BOX37_23975; nucleoside triphosphate diphosphatase: BOX37_26970.
  Nicotinamide D-ribonucleotide <=> NAD+. ATP + Nicotinamide D-ribonucleotide <=> Diphosphate + NAD+ (R00137, EC 2.7.7.18). Catalysed by nicotinate-nucleotide adenylyltransferase: BOX37_06810.
  Nicotinamide D-ribonucleotide <=> Nicotinate D-ribonucleotide. Nicotinamide D-ribonucleotide + H2O <=> Nicotinate D-ribonucleotide + Ammonia (R02322, EC 3.5.1.42). Catalysed by nicotinamide-nucleotide amidase: BOX37_20900.
  Deoxycytidine <=> Deoxyuridine. Deoxycytidine + H2O <=> Deoxyuridine + Ammonia (R02485, EC 3.5.4.5). Catalysed by cytidine deaminase: BOX37_04685.
  Deoxyuridine <=> dUMP. dUMP + H2O <=> Deoxyuridine + Orthophosphate (R02102, EC 3.1.3.5). Catalysed by 5'-nucleotidase: BOX37_30610; 5'/3'-nucleotidase: BOX37_10850.
  Deoxyuridine <=> Uracil. Deoxyuridine + Orthophosphate <=> Uracil + 2-Deoxy-D-ribose 1-phosphate (R02484, EC 2.4.2.4, 2.4.2.1). Catalysed by thymidine phosphorylase: BOX37_04690; purine-nucleoside phosphorylase: BOX37_04735.
  beta-D-Fructose 6-phosphate <=> alpha-D-Glucose 6-phosphate. alpha-D-Glucose 6-phosphate <=> beta-D-Fructose 6-phosphate (R02740, EC 5.3.1.9). Catalysed by glucose-6-phosphate isomerase: BOX37_13110, BOX37_28645.
  2-Deoxy-D-ribose 5-phosphate <=> D-Glyceraldehyde 3-phosphate. 2-Deoxy-D-ribose 5-phosphate <=> D-Glyceraldehyde 3-phosphate + Acetaldehyde (R01066, EC 4.1.2.4). Catalysed by deoxyribose-phosphate aldolase: BOX37_29855.
  2-Deoxy-D-ribose 5-phosphate <=> Deoxyribose. 2-Deoxy-D-ribose 5-phosphate + ADP <=> Deoxyribose + ATP (R02750, EC 2.7.1.15). Catalysed by ribokinase: BOX37_06780, BOX37_15975.
  3-Oxoacyl-[acyl-carrier protein] <=> (3R)-3-Hydroxyacyl-[acyl-carrier protein]. (3R)-3-Hydroxyacyl-[acyl-carrier protein] + NADP+ <=> 3-Oxoacyl-[acyl-carrier protein] + NADPH + H+ (R02767, EC 1.1.1.100). Catalysed by 3-oxoacyl-[acyl-carrier protein] reductase: BOX37_02250, BOX37_06585, BOX37_11555, BOX37_18405, BOX37_31370.
  UDP-N-acetylmuramoyl-L-alanine <=> UDP-N-acetylmuramoyl-L-alanyl-D-glutamate. ATP + UDP-N-acetylmuramoyl-L-alanine + D-Glutamate <=> ADP + Orthophosphate + UDP-N-acetylmuramoyl-L-alanyl-D-glutamate (R02783, EC 6.3.2.9). Catalysed by UDP-N-acetylmuramoylalanine--D-glutamate ligase: BOX37_09065.
  UDP-N-acetylmuramoyl-L-alanyl-gamma-D-glutamyl-L-lysine <=> UDPMurNAc(oyl-L-Ala-D-gamma-Glu-L-Lys-D-Ala-D-Ala). ATP + UDP-N-acetylmuramoyl-L-alanyl-gamma-D-glutamyl-L-lysine + D-Alanyl-D-alanine <=> ADP + Orthophosphate + UDPMurNAc(oyl-L-Ala-D-gamma-Glu-L-Lys-D-Ala-D-Ala) (R04573, EC 6.3.2.10). Catalysed by UDP-N-acetylmuramoyl-tripeptide--D-alanyl-D-alanine ligase: BOX37_09055, BOX37_23670.
  UDPMurNAc(oyl-L-Ala-D-gamma-Glu-L-Lys-D-Ala-D-Ala) <=> MurAc(oyl-L-Ala-D-gamma-Glu-L-Lys-D-Ala-D-Ala)-diphospho-undecaprenol. UDPMurNAc(oyl-L-Ala-D-gamma-Glu-L-Lys-D-Ala-D-Ala) + di-trans,poly-cis-Undecaprenyl phosphate <=> UMP + MurAc(oyl-L-Ala-D-gamma-Glu-L-Lys-D-Ala-D-Ala)-diphospho-undecaprenol (R05629, EC 2.7.8.13). Catalysed by phospho-N-acetylmuramoyl-pentapeptide-transferase: BOX37_09060, BOX37_20220.
  MurAc(oyl-L-Ala-D-gamma-Glu-L-Lys-D-Ala-D-Ala)-diphospho-undecaprenol <=> Undecaprenyl-diphospho-N-acetylmuramoyl-(N-acetylglucosamine)-L-alanyl-gamma-D-glutamyl-L-lysyl-D-alanyl-D-alanine. MurAc(oyl-L-Ala-D-gamma-Glu-L-Lys-D-Ala-D-Ala)-diphospho-undecaprenol + UDP-N-acetyl-alpha-D-glucosamine <=> Undecaprenyl-diphospho-N-acetylmuramoyl-(N-acetylglucosamine)-L-alanyl-gamma-D-glutamyl-L-lysyl-D-alanyl-D-alanine + UDP (R05662, EC 2.4.1.227). Catalysed by UDP-N-acetylglucosamine--N-acetylmuramyl-(pentapeptide) pyrophosphoryl-undecaprenol N-acetylglucosamine transferase: BOX37_09075.
  Undecaprenyl-diphospho-N-acetylmuramoyl-(N-acetylglucosamine)-L-alanyl-gamma-D-glutamyl-L-lysyl-D-alanyl-D-alanine <=> Undecaprenyl-diphospho-N-acetylmuramoyl-(N-acetylglucosamine)-L-alanyl-D-isoglutaminyl-L-lysyl-D-alanyl-D-alanine. ATP + Undecaprenyl-diphospho-N-acetylmuramoyl-(N-acetylglucosamine)-L-alanyl-gamma-D-glutamyl-L-lysyl-D-alanyl-D-alanine + Ammonia <=> ADP + Orthophosphate + Undecaprenyl-diphospho-N-acetylmuramoyl-(N-acetylglucosamine)-L-alanyl-D-isoglutaminyl-L-lysyl-D-alanyl-D-alanine (R05030, EC 6.3.5.13). Catalysed by lipid II isoglutaminyl synthase (glutamine-hydrolysing): BOX37_01350; lipid II isoglutaminyl synthase (glutamine-hydrolysing): BOX37_01355.
  XTP <=> Xanthosine 5'-phosphate. XTP + H2O <=> Xanthosine 5'-phosphate + Diphosphate (R02720, EC 3.6.1.66). Catalysed by XTP/dITP diphosphohydrolase: BOX37_25275.
  5-Hydroxyindoleacetaldehyde <=> Serotonin. Serotonin + H2O + Oxygen <=> 5-Hydroxyindoleacetaldehyde + Ammonia + Hydrogen peroxide (R02908, EC 1.4.3.4). Catalysed by monoamine oxidase: BOX37_22880.
  Pantetheine <=> Pantetheine 4'-phosphate. ATP + Pantetheine <=> ADP + Pantetheine 4'-phosphate (R02971, EC 2.7.1.33). Catalysed by type I pantothenate kinase: BOX37_25850; type III pantothenate kinase: BOX37_01875.
  UDP-N-acetylmuramoyl-L-alanine <=> UDP-N-acetylmuramate. ATP + UDP-N-acetylmuramate + L-Alanine <=> ADP + Orthophosphate + UDP-N-acetylmuramoyl-L-alanine (R03193, EC 6.3.2.8). Catalysed by UDP-N-acetylmuramate--alanine ligase: BOX37_09080.
  O-Acetyl-L-homoserine <=> L-Cystathionine. O-Acetyl-L-homoserine + L-Cysteine <=> L-Cystathionine + Acetate (R03217, EC 2.5.1.48). Catalysed by cystathionine gamma-synthase: BOX37_25965.
  4-Trimethylammoniobutanal <=> 4-Trimethylammoniobutanoate. 4-Trimethylammoniobutanal + NAD+ + H2O <=> 4-Trimethylammoniobutanoate + NADH + H+ (R03283, EC 1.2.1.3). Catalysed by aldehyde dehydrogenase (NAD+): BOX37_18225, BOX37_21990, BOX37_31475.
  2-Carboxy-2,5-dihydro-5-oxofuran-2-acetate <=> 2-Oxo-2,3-dihydrofuran-5-acetate. 2-Carboxy-2,5-dihydro-5-oxofuran-2-acetate <=> 2-Oxo-2,3-dihydrofuran-5-acetate + CO2 (R03470, EC 4.1.1.44). Catalysed by 4-carboxymuconolactone decarboxylase: BOX37_14165, BOX37_18420, BOX37_21975.
  3'-AMP <=> Adenosine. 3'-AMP + H2O <=> Adenosine + Orthophosphate (R01562, EC 3.1.3.6). Catalysed by 5'/3'-nucleotidase: BOX37_10850.
  3'-UMP <=> Uridine. 3'-UMP + H2O <=> Uridine + Orthophosphate (R01877, EC 3.1.3.6). Catalysed by 5'/3'-nucleotidase: BOX37_10850.
  Cyanate <=> Carbamate. Cyanate + H+ + HCO3- <=> CO2 + Carbamate (R03546, EC 4.2.1.104). Catalysed by cyanate lyase: BOX37_15555.
  Carbamate <=> Carbamoyl phosphate. ATP + Carbamate <=> ADP + Carbamoyl phosphate (R01395, EC 6.3.5.5). Catalysed by carbamoyl-phosphate synthase large subunit: BOX37_19210; carbamoyl-phosphate synthase small subunit: BOX37_19215.
  D-Allose 6-phosphate <=> D-Allulose 6-phosphate (R09030, EC 5.3.1.6). Catalysed by ribose 5-phosphate isomerase B: BOX37_06560.
  L-Selenocysteine <=> L-Alanine + Hydrogen selenide. L-Selenocysteine + Reduced acceptor <=> Hydrogen selenide + L-Alanine + Acceptor (R03599, EC 4.4.1.16). Catalysed by cysteine desulfurase / selenocysteine lyase: BOX37_14490, BOX37_18905, BOX37_27050.
  Aminoacetone <=> Methylglyoxal. Aminoacetone + H2O + Oxygen <=> Methylglyoxal + Ammonia + Hydrogen peroxide (R02529, EC 1.4.3.21, 1.4.3.4). Catalysed by monoamine oxidase: BOX37_22880; primary-amine oxidase: BOX37_13200.
  Phylloquinone <=> Phylloquinol. Phylloquinone + NADH + H+ <=> Phylloquinol + NAD+ (R03816, EC 1.6.5.2). Catalysed by NAD(P)H dehydrogenase (quinone): BOX37_30175.
  Glutaminyl-tRNA <=> L-Glutamyl-tRNA(Gln). Glutaminyl-tRNA + L-Glutamate + Orthophosphate + ADP <=> L-Glutamyl-tRNA(Gln) + L-Glutamine + ATP + H2O (R03905, EC 6.3.5.7). Catalysed by aspartyl-tRNA(Asn)/glutamyl-tRNA(Gln) amidotransferase subunit A: BOX37_12635, BOX37_22320; aspartyl-tRNA(Asn)/glutamyl-tRNA(Gln) amidotransferase subunit B: BOX37_22235; aspartyl-tRNA(Asn)/glutamyl-tRNA(Gln) amidotransferase subunit C: BOX37_22325.
  3'-CMP <=> Cytidine. 3'-CMP + H2O <=> Cytidine + Orthophosphate (R02370, EC 3.1.3.6). Catalysed by 5'/3'-nucleotidase: BOX37_10850.
  3-Hydroxyisovaleryl-CoA <=> 3-Methylcrotonyl-CoA. 3-Hydroxyisovaleryl-CoA <=> 3-Methylcrotonyl-CoA + H2O (R04137, EC 4.2.1.17). Catalysed by enoyl-CoA hydratase: BOX37_05160, BOX37_22985; 3-hydroxyacyl-CoA dehydrogenase / enoyl-CoA hydratase / 3-hydroxybutyryl-CoA epimerase: BOX37_01270, BOX37_15490.
  (2S,3S)-3-Hydroxy-2-methylbutanoyl-CoA <=> 2-Methylacetoacetyl-CoA. (2S,3S)-3-Hydroxy-2-methylbutanoyl-CoA + NAD+ <=> 2-Methylacetoacetyl-CoA + NADH + H+ (R04203, EC 1.1.1.35). Catalysed by 3-hydroxyacyl-CoA dehydrogenase: BOX37_20820; 3-hydroxyacyl-CoA dehydrogenase / enoyl-CoA hydratase / 3-hydroxybutyryl-CoA epimerase: BOX37_01270, BOX37_15490.
  (2S,3S)-3-Hydroxy-2-methylbutanoyl-CoA <=> 2-Methylbut-2-enoyl-CoA. (2S,3S)-3-Hydroxy-2-methylbutanoyl-CoA <=> 2-Methylbut-2-enoyl-CoA + H2O (R04204, EC 4.2.1.17). Catalysed by enoyl-CoA hydratase: BOX37_05160, BOX37_22985; 3-hydroxyacyl-CoA dehydrogenase / enoyl-CoA hydratase / 3-hydroxybutyryl-CoA epimerase: BOX37_01270, BOX37_15490.
  2-Methylbut-2-enoyl-CoA <=> (S)-2-Methylbutanoyl-CoA. (S)-2-Methylbutanoyl-CoA + Acceptor <=> 2-Methylbut-2-enoyl-CoA + Reduced acceptor (R03172, EC 1.3.8.5, 1.3.8.7). Catalysed by acyl-CoA dehydrogenase: BOX37_00055, BOX37_02030, BOX37_10430, BOX37_14560, BOX37_15480, BOX37_17125, BOX37_18385, BOX37_18410, BOX37_21100, BOX37_23755, BOX37_30510; short-chain 2-methylacyl-CoA dehydrogenase: BOX37_28920.
  4-Hydroxyphenylethanol <=> 4-Hydroxyphenylacetaldehyde. 4-Hydroxyphenylethanol + NAD+ <=> 4-Hydroxyphenylacetaldehyde + NADH + H+ (R04304, EC 1.1.1.90). Catalysed by aryl-alcohol dehydrogenase: BOX37_15765, BOX37_20015.
  3-(3-Hydroxyphenyl)propanoic acid <=> 3-(2,3-Dihydroxyphenyl)propanoate. 3-(3-Hydroxyphenyl)propanoic acid + Oxygen + NADH + H+ <=> 3-(2,3-Dihydroxyphenyl)propanoate + H2O + NAD+ (R06786, EC 1.14.13.127). Catalysed by 3-(3-hydroxy-phenyl)propionate hydroxylase: BOX37_17295, BOX37_19990.
  Phenylpropanoate <=> cis-3-(Carboxy-ethyl)-3,5-cyclo-hexadiene-1,2-diol. Phenylpropanoate + Oxygen + NADH + H+ <=> cis-3-(Carboxy-ethyl)-3,5-cyclo-hexadiene-1,2-diol + NAD+ (R06782, EC 1.14.12.19). Catalysed by 3-phenylpropionate/trans-cinnamate dioxygenase ferredoxin reductase component: BOX37_06545, BOX37_15235, BOX37_27385, BOX37_27690.
  5-Hydroxyindoleacetaldehyde <=> 5-Hydroxyindoleacetate. 5-Hydroxyindoleacetaldehyde + NAD+ + H2O <=> 5-Hydroxyindoleacetate + H+ + NADH (R04903, EC 1.2.1.3). Catalysed by aldehyde dehydrogenase (NAD+): BOX37_18225, BOX37_21990, BOX37_31475.
  5-Hydroxykynurenamine <=> 4,6-Dihydroxyquinoline. 5-Hydroxykynurenamine + H2O + Oxygen <=> 4,6-Dihydroxyquinoline + Ammonia + Hydrogen peroxide + H2O (R04908, EC 1.4.3.4). Catalysed by monoamine oxidase: BOX37_22880.
  L-Selenocysteine <=> L-Selenocystathionine. O-Phosphorylhomoserine + L-Selenocysteine <=> L-Selenocystathionine + Orthophosphate (R04944, EC 2.5.1.48). Catalysed by cystathionine gamma-synthase: BOX37_25965.
  Selenohomocysteine <=> L-Selenomethionine. Selenohomocysteine + 5-Methyltetrahydropteroyltri-L-glutamate <=> L-Selenomethionine + Tetrahydropteroyltri-L-glutamate (R09365, EC 2.1.1.13, 2.1.1.14). Catalysed by 5-methyltetrahydrofolate--homocysteine methyltransferase: BOX37_11365; 5-methyltetrahydropteroyltriglutamate--homocysteine methyltransferase: BOX37_21810, BOX37_29955.
  L-Selenomethionine <=> Selenomethionyl-tRNA(Met). ATP + L-Selenomethionine + tRNA(Met) <=> AMP + Diphosphate + Selenomethionyl-tRNA(Met) (R04773, EC 6.1.1.10). Catalysed by methionyl-tRNA synthetase: BOX37_20175, BOX37_27130.
  L-Selenocysteine <=> L-Selenocystathionine. O-Succinyl-L-homoserine + L-Selenocysteine <=> L-Selenocystathionine + Succinate (R04946, EC 2.5.1.48). Catalysed by cystathionine gamma-synthase: BOX37_25965.
  Guanosine 3'-phosphate <=> Guanosine. Guanosine 3'-phosphate + H2O <=> Guanosine + Orthophosphate (R02148, EC 3.1.3.6). Catalysed by 5'/3'-nucleotidase: BOX37_10850.
  trans-3-Chloroacrylic acid <=> trans-3-Chloroallyl aldehyde. trans-3-Chloroallyl aldehyde + H2O <=> trans-3-Chloroacrylic acid + 2 H+ (R05237, EC 1.2.1.3). Catalysed by aldehyde dehydrogenase (NAD+): BOX37_18225, BOX37_21990, BOX37_31475.
  trans-3-Chloroallyl aldehyde <=> trans-3-Chloro-2-propene-1-ol. trans-3-Chloro-2-propene-1-ol + NAD+ <=> trans-3-Chloroallyl aldehyde + NADH + H+ (R05233, EC 1.1.1.1). Catalysed by S-(hydroxymethyl)glutathione dehydrogenase / alcohol dehydrogenase: BOX37_07575; alcohol dehydrogenase, propanol-preferring: BOX37_13970, BOX37_16160, BOX37_24075.
  cis-3-Chloroacrylic acid <=> cis-3-Chloroallyl aldehyde. cis-3-Chloroallyl aldehyde + H2O <=> cis-3-Chloroacrylic acid + 2 H+ (R05238, EC 1.2.1.3). Catalysed by aldehyde dehydrogenase (NAD+): BOX37_18225, BOX37_21990, BOX37_31475.
  cis-3-Chloroallyl aldehyde <=> cis-3-Chloro-2-propene-1-ol. cis-3-Chloro-2-propene-1-ol + NAD+ <=> cis-3-Chloroallyl aldehyde + NADH + H+ (R05234, EC 1.1.1.1). Catalysed by S-(hydroxymethyl)glutathione dehydrogenase / alcohol dehydrogenase: BOX37_07575; alcohol dehydrogenase, propanol-preferring: BOX37_13970, BOX37_16160, BOX37_24075.
  Chloroacetic acid <=> Chloroacetaldehyde. Chloroacetaldehyde + NAD+ + H2O <=> Chloroacetic acid + NADH + H+ (R05286, EC 1.2.1.3). Catalysed by aldehyde dehydrogenase (NAD+): BOX37_18225, BOX37_21990, BOX37_31475.
  Chloroacetic acid <=> Glycolate. Chloroacetic acid + H2O <=> Glycolate + Hydrochloric acid (R05287, EC 3.8.1.2). Catalysed by 2-haloacid dehalogenase: BOX37_22205.
  cis-2-Chloro-4-carboxymethylenebut-2-en-1,4-olide <=> 2-Chloromaleylacetate. cis-2-Chloro-4-carboxymethylenebut-2-en-1,4-olide + H2O <=> 2-Chloromaleylacetate (R05511, EC 3.1.1.45). Catalysed by carboxymethylenebutenolidase: BOX37_16105.
  4-Chlorophenol <=> 4-Chlorocatechol. 4-Chlorophenol + Oxygen + NADPH + H+ <=> 4-Chlorocatechol + NADP+ + H2O (R05441, EC 1.14.13.20). Catalysed by 2,4-dichlorophenol 6-monooxygenase: BOX37_13460.
  Cobalt-precorrin 3 <=> Cobalt-precorrin 4. Cobalt-precorrin 3 + S-Adenosyl-L-methionine <=> Cobalt-precorrin 4 + S-Adenosyl-L-homocysteine (R05809, EC 2.1.1.131). Catalysed by precorrin-2 C20-methyltransferase / precorrin-3B C17-methyltransferase: BOX37_11645.
  (R,R)-Tartaric acid <=> 2-Hydroxy-3-oxosuccinate. (R,R)-Tartaric acid + NAD+ <=> 2-Hydroxy-3-oxosuccinate + NADH + H+ (R06180, EC 1.1.1.93). Catalysed by tartrate dehydrogenase/decarboxylase / D-malate dehydrogenase: BOX37_12590.
  4-Fluoromuconolactone <=> 2-Maleylacetate. 4-Fluoromuconolactone + H2O <=> 2-Maleylacetate + Hydrofluoric acid (R08121, EC 3.1.1.45). Catalysed by carboxymethylenebutenolidase: BOX37_16105.
  Linamarin <=> Acetone cyanohydrin. Linamarin + H2O <=> Acetone cyanohydrin + beta-D-Glucose (R10040, EC 3.2.1.21). Catalysed by beta-glucosidase: BOX37_05705, BOX37_14415; beta-glucosidase: BOX37_14120, BOX37_14330, BOX37_16445.
  (S)-2-Aminobutanoate <=> 2-Oxobutanoate. (S)-2-Aminobutanoate + 2-Oxoglutarate <=> 2-Oxobutanoate + L-Glutamate (R10991, EC 2.6.1.42). Catalysed by branched-chain amino acid aminotransferase: BOX37_01430, BOX37_08760.
  (S)-2-Aminobutanoate <=> gamma-L-Glutamyl-L-2-aminobutyrate. ATP + L-Glutamate + (S)-2-Aminobutanoate <=> ADP + Orthophosphate + gamma-L-Glutamyl-L-2-aminobutyrate (R10993, EC 6.3.2.2). Catalysed by glutamate---cysteine ligase: BOX37_27045.
  Triacylated phosphatidyl-myo-inositol tetramannoside <=> Triacylated phosphatidyl-myo-inositol pentamannoside. beta-D-Mannosylphosphodecaprenol + Triacylated phosphatidyl-myo-inositol tetramannoside <=> Decaprenol phosphate + Triacylated phosphatidyl-myo-inositol pentamannoside (R11997, EC 2.4.1.-). Catalysed by alpha-1,2-mannosyltransferase: BOX37_25580.
  Bilirubin <=> Biliverdin. Bilirubin + Oxidised coenzyme F420-(gamma-Glu)n <=> Biliverdin + Reduced coenzyme F420-(gamma-Glu)n (R12481, EC 1.3.98.-). Catalysed by F420H(2)-dependent biliverdin reductase: BOX37_11615.
  Daidzin <=> Daidzein. Daidzin + H2O <=> Daidzein + beta-D-Glucose (R13051, EC 3.2.1.21). Catalysed by beta-glucosidase: BOX37_05705, BOX37_14415; beta-glucosidase: BOX37_14120, BOX37_14330, BOX37_16445.
  2-Aminoethylphosphonate <=> Phosphonoacetaldehyde. 2-Aminoethylphosphonate + Oxygen + H2O <=> Phosphonoacetaldehyde + Ammonia + Hydrogen peroxide (R13389, EC 1.5.3.27). Catalysed by 2-(methylaminoethyl)phosphonate oxidase: BOX37_21390.
  Acyl-[acyl-carrier protein] + Malonyl-[acyl-carrier protein] <=> 3-Oxoacyl-[acyl-carrier protein] + CO2 + Acyl-carrier protein (R02768, EC 2.3.1.179). Catalysed by 3-oxoacyl-[acyl-carrier-protein] synthase II: BOX37_09830.

Other genes on the map
  BOX37_10940: acyl-CoA desaturase [K00507; EC 1.14.19.1]
  BOX37_02335: ketosteroid isomerase [K01822; EC 5.3.3.1]
  BOX37_11780: steroid delta-isomerase [K01822; EC 5.3.3.1]
  BOX37_05320: ATP synthase F0 subunit A [K02108]
  BOX37_05330: F0F1 ATP synthase subunit B [K02109]
  BOX37_05325: ATP synthase F0 subunit C [K02110]
  BOX37_05340: F0F1 ATP synthase subunit alpha [K02111; EC 7.1.2.2, 7.2.2.1]
  BOX37_05350: F0F1 ATP synthase subunit beta [K02112; EC 7.1.2.2, 7.2.2.1]
  BOX37_05335: F0F1 ATP synthase subunit delta [K02113]
  BOX37_05355: F0F1 ATP synthase subunit epsilon [K02114]
  BOX37_05345: F0F1 ATP synthase subunit gamma [K02115]
  BOX37_23015: cytochrome c oxidase subunit I [K02274; EC 7.1.1.9]
  BOX37_27520: cytochrome c oxidase subunit I [K02274; EC 7.1.1.9]
  BOX37_08815: cytochrome C oxidase subunit II [K02275; EC 7.1.1.9]
  BOX37_08915: cytochrome B [K02276; EC 7.1.1.9]
  BOX37_08460: glucosamine-6-phosphate deaminase [K02564; EC 3.5.99.6]
  BOX37_09045: cell division protein FtsI [K03587; EC 3.4.16.4]
  BOX37_11115: FAD-dependent oxidoreductase [K03885; EC 1.6.5.9]
  BOX37_25100: dehydrogenase [K03885; EC 1.6.5.9]
  BOX37_30255: oxidoreductase [K03885; EC 1.6.5.9]
  BOX37_08920: cytochrome C [K03889; EC 7.1.1.8]
  BOX37_08925: menaquinol-cytochrome C reductase [K03890; EC 7.1.1.8]
  BOX37_08930: cytochrome b [K03891; EC 7.1.1.8]
  BOX37_00120: penicillin-binding protein [K05364]
  BOX37_04615: penicillin-binding protein [K07258; EC 3.4.16.4]
  BOX37_15425: peptidase S11 [K07258; EC 3.4.16.4]
  BOX37_01765: D-alanyl-D-alanine carboxypeptidase [K07259; EC 3.4.16.4, 3.4.21.-]
  BOX37_11310: peptidase M15 [K07260; EC 3.4.17.14]
  BOX37_24405: L-lysine 6-monooxygenase [K10531; EC 1.14.13.195, 1.14.13.196]
  BOX37_00860: hypothetical protein [K13686; EC 2.4.2.46]
  BOX37_00730: hypothetical protein [K13687; EC 2.4.2.-]
  BOX37_05585: acyl-CoA desaturase [K22769; EC 1.14.19.-]
  BOX37_06250: acyl-CoA desaturase [K22769; EC 1.14.19.-]
  BOX37_24555: acyl-CoA desaturase [K22769; EC 1.14.19.-]
  BOX37_24560: acyl-CoA desaturase [K22769; EC 1.14.19.-]
  BOX37_06245: hypothetical protein [K22770]
  BOX37_24550: stearoyl-CoA 9-desaturase [K22770]
  BOX37_16155: theronine dehydrogenase [K22969; EC 1.1.1.47]
  BOX37_08820: cytochrome C oxidase subunit IV [K27109; EC 7.1.1.9]
  BOX37_24710: LytR family transcriptional regulator [K27775]

Modules complete in this genome
  Valine/isoleucine biosynthesis, pyruvate => valine / 2-oxobutanoate => isoleucine (M00019)
  Serine biosynthesis, glycerate-3P => serine (M00020)
  GABA (gamma-Aminobutyrate) shunt (M00027)
  Tetrahydrofolate biosynthesis, GTP => THF (M00126)
  C10-C20 isoprenoid biosynthesis, bacteria (M00364)
  C10-C20 isoprenoid biosynthesis, archaea (M00365)
  Histidine biosynthesis, PRPP => histidine (M00026)
  Ornithine biosynthesis, glutamate => ornithine (M00028)
  Methionine degradation (M00035)
  De novo purine biosynthesis, PRPP + glutamine => IMP (M00048)
  Adenine ribonucleotide biosynthesis, IMP => ADP,ATP (M00049)
  Guanine ribonucleotide biosynthesis, IMP => GDP,GTP (M00050)
  Pyrimidine ribonucleotide biosynthesis, UMP => UDP/UTP,CDP/CTP (M00052)
  Polyamine biosynthesis, arginine => ornithine => putrescine (M00134)
  Ectoine biosynthesis, aspartate => ectoine (M00033)
  Deoxyribonucleotide biosynthesis, ADP/GDP/CDP/UDP => dATP/dGTP/dCTP/dUTP (M00053)
  beta-Oxidation, acyl-CoA synthesis (M00086)
  Succinate dehydrogenase, prokaryotes (M00149)
  Citrate cycle, first carbon oxidation, oxaloacetate => 2-oxoglutarate (M00010)
  Citrate cycle, second carbon oxidation, 2-oxoglutarate => oxaloacetate (M00011)
  Glycolysis, core module involving three-carbon compounds (M00002)
  Gluconeogenesis, oxaloacetate => fructose-6P (M00003)
  Pentose phosphate pathway (Pentose phosphate cycle) (M00004)
  PRPP biosynthesis, ribose-5P => PRPP (M00005)
  Pentose phosphate pathway, oxidative phase, glucose-6P => ribulose-5P (M00006)
  Glycolysis (Embden-Meyerhof pathway), glucose => pyruvate (M00001)
  NAD biosynthesis, aspartate => quinolinate => NAD (M00115)
  Pantothenate biosynthesis, valine/L-aspartate => pantothenate (M00119)
  Pentose phosphate pathway, non-oxidative phase, fructose-6P => ribose-5P (M00007)
  Citrate cycle (TCA cycle, Krebs cycle) (M00009)
  Proline biosynthesis, glutamate => proline (M00015)
  Lysine biosynthesis, succinyl-DAP pathway, aspartate => lysine (M00016)
  Threonine biosynthesis, aspartate => homoserine => threonine (M00018)
  Coenzyme A biosynthesis, pantothenate => CoA (M00120)
  Heme biosynthesis, plants and bacteria, glutamate => heme (M00121)
  Cobalamin biosynthesis, cobyrinate a,c-diamide => cobalamin (M00122)
  Biotin biosynthesis, pimeloyl-ACP/CoA => biotin (M00123)
  C5 isoprenoid biosynthesis, non-mevalonate pathway (M00096)
  Lycopene biosynthesis, geranylgeranyl-PP => lycopene (M00097)
  Propanoyl-CoA metabolism, propanoyl-CoA => succinyl-CoA (M00741)
  Assimilatory sulfate reduction, sulfate => H2S (M00176)
  Cytochrome bc1 complex respiratory unit (M00151)
  Cytochrome c oxidase, prokaryotes (M00155)
  UDP-Glc biosynthesis, Glc => UDP-Glc (M00549)
  Betaine biosynthesis, choline => betaine (M00555)
  Glycine cleavage system (M00621)
  Dissimilatory nitrate reduction, nitrate => ammonia (M00530)
  Isoleucine biosynthesis, threonine => 2-oxobutanoate => isoleucine (M00570)
  F-type ATPase, prokaryotes and chloroplasts (M00157)
  Phosphate acetyltransferase-acetate kinase pathway, acetyl-CoA => acetate (M00579)
  Leucine biosynthesis, 2-oxoisovalerate => 2-oxoisocaproate (M00432)
  Fatty acid biosynthesis, initiation (M00082)
  Fatty acid biosynthesis, elongation (M00083)
  Pyruvate oxidation, pyruvate => acetyl-CoA (M00307)
  beta-Oxidation (M00087)
  Phosphatidylethanolamine (PE) biosynthesis, PA => PS => PE (M00093)
  Reductive pentose phosphate cycle (Calvin cycle) (M00165)
  Arginine biosynthesis, ornithine => arginine (M00844)
  Siroheme biosynthesis, glutamyl-tRNA => siroheme (M00846)
  dTDP-L-Rha biosynthesis, Glc-1P => dTDP-L-Rha (M00793)
  Glycogen biosynthesis, glucose-1P => glycogen/starch (M00854)
  Lipoic acid biosynthesis, plants and bacteria, octanoyl-ACP => dihydrolipoyl-E2/H (M00881)
  Pyrimidine deoxyribonucleotide biosynthesis, UDP => dTTP (M00938)
  Proline degradation, proline => glutamate (M00970)
  Heme biosynthesis, bacteria, glutamyl-tRNA => coproporphyrin III => heme (M00926)
  UDP-GlcNAc biosynthesis, prokaryotes, Fru-6P => UDP-GlcNAc (M00909)
  Pyridoxal phosphate biosynthesis, R5P + glyceraldehyde-3P + glutamine => pyridoxal-P (M00916)
  UDP-MurNAc biosynthesis, Fru-6P => UDP-MurNAc (M00995)
  Ornithine-ammonia cycle (M00978)
  Galactofuranan biosynthesis, decaprenyl phosphate + UDP-GlcNAc (+ dTDP-Rha/UDP-Galf) => GL-5 (M00888)
  UDP-Galf biosynthesis, UDP-Glc => UDP-Galf (M01004)
  Meromycolic acid biosynthesis, initiation and elongation FAS II (KasA) (M00885)
  GDP-Man biosynthesis, Fru-6P => GDP-Man (M01000)

Related pathways
  Glycolysis / Gluconeogenesis; Citrate cycle (TCA cycle); Pentose phosphate pathway; Pentose and glucuronate interconversions; Fructose and mannose metabolism; Galactose metabolism; Ascorbate and aldarate metabolism; Fatty acid biosynthesis; Fatty acid elongation; Fatty acid degradation; Steroid biosynthesis; Secondary bile acid biosynthesis; Ubiquinone and other terpenoid-quinone biosynthesis; Oxidative phosphorylation; Arginine biosynthesis; Purine metabolism; Pyrimidine metabolism; Alanine, aspartate and glutamate metabolism; Glycine, serine and threonine metabolism; Monobactam biosynthesis; Cysteine and methionine metabolism; Valine, leucine and isoleucine degradation; Valine, leucine and isoleucine biosynthesis; Lysine biosynthesis; Lysine degradation; Penicillin and cephalosporin biosynthesis; Arginine and proline metabolism; Carbapenem biosynthesis; Histidine metabolism; Tyrosine metabolism; Phenylalanine metabolism; Chlorocyclohexane and chlorobenzene degradation; Benzoate degradation; Fluorobenzoate degradation; Tryptophan metabolism; Phenylalanine, tyrosine and tryptophan biosynthesis; Novobiocin biosynthesis; beta-Alanine metabolism; Taurine and hypotaurine metabolism; Phosphonate and phosphinate metabolism; Selenocompound metabolism; Cyanoamino acid metabolism; D-Amino acid metabolism; Glutathione metabolism; Starch and sucrose metabolism; Other types of O-glycan biosynthesis; Mannose type O-glycan biosynthesis; Amino sugar and nucleotide sugar metabolism; Streptomycin biosynthesis; Polyketide sugar unit biosynthesis; Acarbose and validamycin biosynthesis; O-Antigen nucleotide sugar biosynthesis; O-Antigen repeat unit biosynthesis; Exopolysaccharide biosynthesis; Peptidoglycan biosynthesis; Teichoic acid biosynthesis; Glycerolipid metabolism; Inositol phosphate metabolism; Glycerophospholipid metabolism; alpha-Linolenic acid metabolism; Sphingolipid metabolism; Pyruvate metabolism; Dioxin degradation; Xylene degradation; Toluene degradation; Chloroalkane and chloroalkene degradation; Naphthalene degradation; Aminobenzoate degradation; Glyoxylate and dicarboxylate metabolism; Nitrotoluene degradation; Propanoate metabolism; Styrene degradation; Butanoate metabolism; C5-Branched dibasic acid metabolism; One carbon pool by folate; Methane metabolism; Carbon fixation in photosynthetic organisms; Thiamine metabolism; Riboflavin metabolism; Vitamin B6 metabolism; Nicotinate and nicotinamide metabolism; Pantothenate and CoA biosynthesis; Biotin metabolism; Lipoic acid metabolism; Folate biosynthesis; Atrazine degradation; Porphyrin metabolism; Terpenoid backbone biosynthesis; Limonene degradation; Carotenoid biosynthesis; Pinene, camphor and geraniol degradation; Nitrogen metabolism; Sulfur metabolism; Caprolactam degradation; Degradation of flavonoids; Steroid degradation; Biosynthesis of various plant secondary metabolites; Biosynthesis of unsaturated fatty acids; Biosynthesis of siderophore group nonribosomal peptides; Biosynthesis of enediyne antibiotics
